Organism: Saccharomyces cerevisiae S288C
Source: YMDB

Proteins
Probable 1-acyl-sn-glycerol-3-phosphate acyltransferase (SLC1, YDL052C, P33333); Glycerol-3-phosphate O-acyltransferase 1 (GPT1, YBL011W, P32784); Glycerol-3-phosphate O-acyltransferase 2 (GPT2, YKR067W, P36148); Lysophospholipid acyltransferase (ALE1, YOR175C, Q08548); CDP-diacylglycerol--glycerol-3-phosphate 3-phosphatidyltransferase (PGS1, YCL004W, P25578); Phosphatidate cytidylyltransferase (CDS1, YBR029C, P38221); Cardiolipin synthase (CRD1, YDL142C, Q07560); Lipase 5 (TGL5, YOR081C, Q12043); Lipase 4 (TGL4, YKR089C, P36165); Phosphatidylglycerophosphatase GEP4, mitochondrial (GEP4, YHR100C, P38812); Taz1p (N1NWI7); Cld1p (N1P9W4); Mitochondrial distribution and morphology protein 35 (MDM35, YKL053C-A, O60200); Mitochondrial distribution and morphology protein 10 (MDM10, YAL010C, P18409); Maintenance of mitochondrial morphology protein 1 (MMM1, YLL006W, P41800); Mitochondrial distribution and morphology protein 34 (MDM34, YGL219C, P53083); Phosphatidate cytidylyltransferase, mitochondrial (TAM41, YGR046W, P53230); Protein UPS1, mitochondrial (UPS1, YLR193C, Q05776); Lysophosphatidic acid:oleoyl-CoA acyltransferase 1 (LOA1, YPR139C, Q06508); Mitochondrial distribution and morphology protein 12 (MDM12, YOL009C, Q92328)

Metabolites
Coenzyme A; Glycerol 3-phosphate; Pyrophosphate; LPA(16:0/0:0); Cytidine triphosphate; Palmityl-CoA; Dihydroxyacetone phosphate; Cytidine monophosphate; NADPH; NADP; hexadec-2-enoyl-CoA; palmitoyl-CoA; hydron; water; phosphate; PA(16:0/16:1(9Z)); CL(14:0/15:0/15:1(9Z)/22:0); 1-MLCL(0:0/14:0/15:0/15:1(9Z)); 2-MLCL(14:0/15:0/15:1(9Z)/0:0); CDP-DG(14:0/15:0); CDP-DG(15:1(9Z)/22:0); PA(14:0/15:0); PGP(14:0/15:0); PG(14:0/15:0); Glycerone phosphate

Reactions of these enzymes among the pathway's metabolites
1. PA(14:0/15:0) + Hydrogen Ion + Cytidine triphosphate => Pyrophosphate + CDP-DG(14:0/15:0); enzyme: Phosphatidate cytidylyltransferase (CDS1), Phosphatidate cytidylyltransferase, mitochondrial (TAM41)
2. CDP-DG(14:0/15:0) + Glycerol 3-phosphate => PGP(14:0/15:0) + Hydrogen Ion + Cytidine monophosphate; enzyme: CDP-diacylglycerol--glycerol-3-phosphate 3-phosphatidyltransferase (PGS1)
3. PGP(14:0/15:0) + Water => Phosphate + PG(14:0/15:0); enzyme: Phosphatidylglycerophosphatase GEP4, mitochondrial (GEP4)
4. PG(14:0/15:0) + CDP-DG(15:1(9Z)/22:0) => Cytidine monophosphate + Hydrogen Ion + CL(14:0/15:0/15:1(9Z)/22:0); enzyme: Cardiolipin synthase (CRD1)
5. CL(14:0/15:0/15:1(9Z)/22:0) => 1-MLCL(0:0/14:0/15:0/15:1(9Z)); enzyme: Cld1p (N1P9W4)
6. 2-MLCL(14:0/15:0/15:1(9Z)/0:0) => CL(14:0/15:0/15:1(9Z)/22:0); enzyme: Taz1p (N1NWI7)

Pathway: Cardiolipin Biosynthesis CL(14:0/15:0/15:1(9Z)/22:0) (PW008724)